AGORA2 Enterococcus faecalis SF24413: Propanoate metabolism
Organism: Enterococcus faecalis SF24413
4 reactions and 4 genes.

reaction | equation | compartment | EC | gene rule | PMID
Acetoacetyl Coenzyme A:Acetate Coa-Transferase | Acetoacetate + ATP + CoA -> Acetoacetyl-CoA + AMP + Diphosphate | cytosol | 6.2.1.16 | unknown gene and UCC_RS04650 | -
2-Oxobutanoate formate lyase | 2-Oxobutanoate + CoA -> Formate + Propanoyl-CoA | cytosol | 2.3.1.54 | UCC_RS10050 | -
Phosphate acetyltransferase | phosphate + Propanoyl-CoA -> CoA + Propanoyl phosphate | cytosol | 2.3.1.8 | UCC_RS07030 | -
Propionate kinase | ADP + Propanoyl phosphate <-> ATP + Propionate | cytosol | 2.7.2.1 | UCC_RS11780 | -